Path2Models BMID000000142059: Pyrimidine metabolism
Organism: Pseudomonas putida ND6
47 reactions and 45 genes.
The model assigns no subsystems; reactions are grouped by the KEGG pathway of their KEGG reaction, so a group may be only a fragment of its pathway. Arrows are two-way because the pipeline did not curate directions.

reaction | equation | compartment | EC | gene rule | PMID
MNXR56029_i: ATP:UMP phosphotransferase | UDP + ADP <=> ATP + UMP(2-) | intracellular | 2.7.4.14, 2.7.4.22, 2.7.4.25, 2.7.4.4 | YSA_02575 or YSA_02234 | -
MNXR56037_i: UMP:diphosphate phospho-alpha-D-ribosyltransferase | uracil + 5-phosphoribosyl diphosphate <=> diphosphate(3-) + UMP(2-) | intracellular | 2.4.2.9 | YSA_04094 or YSA_06559 or YSA_10839 | -
MNXR55810_i: Orotidine-5'-phosphate:diphosphate phospho-alpha-D-ribosyl-transferase | orotate + 5-phosphoribosyl diphosphate <=> diphosphate(3-) + orotidine 5'-phosphate(3-) | intracellular | 2.4.2.10 | YSA_04820 | -
MNXR3967_i: orotidine-5'-phosphate carboxy-lyase (UMP-forming) | H(+) + orotidine 5'-phosphate(3-) <=> CO(2) + UMP(2-) | intracellular | 4.1.1.23 | YSA_02125 | -
MNXR3875_i: Uridine 5'-monophosphate phosphohydrolase | H2O + UMP(2-) <=> uridine + phosphate | intracellular | 3.1.3.1, 3.1.3.2, 3.1.3.25, 3.1.3.31, 3.1.3.5, 3.1.4.16 | YSA_00512 or YSA_02531 or YSA_02819 | -
MNXR39729_i: UDP-glucose glucophosphohydrolase | H2O + UDP-D-glucose(2-) <=> 2 H(+) + UMP(2-) + alpha-D-glucose 1-phosphate(2-) | intracellular | 3.6.1.45, 3.6.1.8, 3.6.1.9 | YSA_02466 | -
MNXR3903_i: Uridine triphosphate pyrophosphohydrolase | H(+) + diphosphate(3-) + UMP(2-) <=> UTP (3-) + H2O | intracellular | 3.1.3.31, 3.1.4.1, 3.6.1.19, 3.6.1.23, 3.6.1.8, 3.6.1.9 | YSA_02466 or YSA_04335 | -
MNXR59158_i: UTP:RNA uridylyltransferase | diphosphate(3-) + A 3'-phosphopolynucleotide <=> UTP (3-) + A 3'-phosphopolynucleotide | intracellular | 2.7.7.48, 2.7.7.52, 2.7.7.6 | YSA_04840 or YSA_05922 or YSA_05925 or YSA_05974 | -
MNXR59153_i: polyribonucleotide:phosphate uridylyltransferase | UDP + A 3'-phosphopolynucleotide <=> A 3'-phosphopolynucleotide + phosphate | intracellular | 2.7.7.8 | YSA_03377 | -
MNXR59157_i: CTP:RNA cytidylyltransferase (DNA-directed) | A 3'-phosphopolynucleotide + CTP(3-) <=> diphosphate(3-) + A 3'-phosphopolynucleotide | intracellular | 2.7.7.48, 2.7.7.6 | YSA_04840 or YSA_05922 or YSA_05925 or YSA_05974 | -
MNXR59155_i: polyribonucleotide:phosphate cytidylyltransferase | CDP + A 3'-phosphopolynucleotide <=> A 3'-phosphopolynucleotide + phosphate | intracellular | 2.7.7.8 | YSA_03377 | -
MNXR14584_i: Deoxycytidine triphosphate:DNA deoxynucleotidyltransferase (DNA-directed) | diphosphate(3-) + DNA <=> dCTP(3-) + DNA | intracellular | 2.7.7.7 | YSA_01895 or YSA_02557 or YSA_03642 or YSA_03701 or YSA_05063 or YSA_05210 or YSA_05719 or YSA_07042 or YSA_08305 or YSA_08566 | -
MNXR55764_i: ATP:dCDP phosphotransferase | H(+) + ATP + dCDP <=> dCTP(3-) + ADP | intracellular | 2.7.4.6 | YSA_06783 | -
MNXR1475_i: dCTP aminohydrolase | H(+) + H2O + dCTP(3-) <=> NH4(+) + dUTP(3-) | intracellular | 3.5.4.13, 3.5.4.14 | YSA_07280 | -
MNXR1816_i: dUTP nucleotidohydrolase | H2O + dUTP(3-) <=> H(+) + diphosphate(3-) + dUMP | intracellular | 3.6.1.19, 3.6.1.23 | YSA_04815 or YSA_04335 | -
MNXR56041_i: ATP:dUMP phosphotransferase | dUDP + ADP <=> dUMP + ATP | intracellular | 2.7.4.14, 2.7.4.22, 2.7.4.25, 2.7.4.4, 2.7.4.9, 2.7.4.- | YSA_01896 | -
MNXR5095_i: 5,10-Methylenetetrahydrofolate:dUMP C-methyltransferase | (6R)-5,10-methylenetetrahydrofolate + dUMP <=> dTMP + dihydrofolate(2-) | intracellular | 2.1.1.45 | YSA_04412 | -
MNXR55303_i: ATP:dTMP phosphotransferase | dTDP + ADP <=> dTMP + ATP | intracellular | 2.7.4.12, 2.7.4.9 | YSA_01896 | -
MNXR3878_i: Thymidylate 5'-phosphohydrolase | H2O + dTMP <=> thymidine + phosphate | intracellular | 3.1.3.35, 3.1.3.5 | YSA_00512 or YSA_02531 or YSA_02819 | -
MNXR14585_i: deoxythymidine triphosphate:DNA deoxynucleotidyltransferase (DNA-directed) | diphosphate(3-) + DNA <=> dTTP(3-) + DNA | intracellular | 2.7.7.7 | YSA_01895 or YSA_02557 or YSA_03642 or YSA_03701 or YSA_05063 or YSA_05210 or YSA_05719 or YSA_07042 or YSA_08305 or YSA_08566 | -
MNXR55761_i: ATP:dTDP phosphotransferase | H(+) + dTDP + ATP <=> dTTP(3-) + ADP | intracellular | 2.7.4.6 | YSA_06783 | -
MNXR3899_i: CTP diphosphohydrolase (diphosphate-forming) | H2O + CTP(3-) <=> H(+) + diphosphate(3-) + CMP | intracellular | 3.6.1.-, 3.6.1.19, 3.6.1.8 | YSA_02466 | -
MNXR55763_i: ATP:dUDP phosphotransferase | H(+) + ATP + dUDP <=> dUTP(3-) + ADP | intracellular | 2.7.4.6 | YSA_06783 | -
MNXR1476_i: CTP aminohydrolase | H(+) + H2O + CTP(3-) <=> UTP (3-) + NH4(+) | intracellular | 3.5.4.13 | YSA_07280 | -
MNXR1317_i: UTP:ammonia ligase (ADP-forming) | 2 H(+) + CTP(3-) + ADP + phosphate <=> UTP (3-) + NH4(+) + ATP | intracellular | 6.3.4.2 | YSA_02550 | -
MNXR1306_i: Cytosine aminohydrolase | H(+) + H2O + cytosine <=> NH4(+) + uracil | intracellular | 3.5.4.1 | YSA_10696 | -
MNXR9867_i: 5-Methylcytosine aminohydrolase | H(+) + H2O + 5-methylcytosine <=> NH4(+) + thymine | intracellular | 3.5.4.1 | YSA_10696 | -
MNXR55759_i: ATP:UDP phosphotransferase | H(+) + UDP + ATP <=> UTP (3-) + ADP | intracellular | 2.7.4.6 | YSA_06783 | -
MNXR32700_i: UTP:L-glutamine amido-ligase (ADP-forming) | 2 H(+) + CTP(3-) + ADP + L-glutamate + phosphate <=> UTP (3-) + H2O + ATP + L-glutamine zwitterion | intracellular | 6.3.4.2 | YSA_02550 | -
MNXR33037_i: hydrogen-carbonate:L-glutamine amido-ligase (ADP-forming, carbamate-phosphorylating) | H2O + 2 ATP + L-glutamine zwitterion + bicarbonate <=> 2 H(+) + carbamoyl phosphate(2-) + 2 ADP + L-glutamate + phosphate | intracellular | 6.3.5.5 | YSA_03410 or YSA_03414 | -
MNXR856_i: carbamoyl-phosphate:L-aspartate carbamoyltransferase | H(+) + N-carbamoyl-L-aspartate(2-) + phosphate <=> carbamoyl phosphate(2-) + L-aspartate(1-) | intracellular | 2.1.3.2 | YSA_04095 | -
MNXR9364_i: (S)-dihydroorotate:fumarate oxidoreductase | orotate + succinate(2-) <=> (S)-dihydroorotate + fumarate(2-) | intracellular | 1.3.98.1 | YSA_01595 | -
MNXR1576_i: (S)-dihydroorotate amidohydrolase | H2O + (S)-dihydroorotate <=> H(+) + N-carbamoyl-L-aspartate(2-) | intracellular | 3.5.2.3 | YSA_04097 or YSA_07254 | -
MNXR59294_i: (S)-dihydroorotate:quinone oxidoreductase | orotate + a quinol <=> a quinone + (S)-dihydroorotate | intracellular | 1.3.5.2 | YSA_01595 | -
MNXR5700_i: (S)-dihydroorotate:NAD+ oxidoreductase | H(+) + NADH(2-) + orotate <=> (S)-dihydroorotate + NAD(+) | intracellular | 1.3.1.14, 1.3.3.2, 1.3.99.11 | YSA_01595 | -
MNXR1580_i: 5,6-Dihydrouracil amidohydrolase | H2O + 5,6-dihydrouracil <=> H(+) + N-carbamoyl-beta-alaninate | intracellular | 3.5.2.2 | YSA_08712 | -
MNXR55760_i: ATP:CDP phosphotransferase | H(+) + CDP + ATP <=> CTP(3-) + ADP | intracellular | 2.7.4.3, 2.7.4.6 | YSA_06783 | -
MNXR55182_i: ATP:CMP phosphotransferase | CDP + ADP <=> ATP + CMP | intracellular | 2.7.4.14, 2.7.4.25, 2.7.4.3 | YSA_02234 | -
MNXR3877_i: Cytidine-5'-monophosphate phosphohydrolase | H2O + CMP <=> cytidine + phosphate | intracellular | 3.1.3.1, 3.1.3.2, 3.1.3.5 | YSA_00512 or YSA_02531 or YSA_02819 | -
MNXR55230_i: 5,6-Dihydrothymine amidohydrolase | H2O + 5,6-dihydrothymine <=> H(+) + 3-ureido-isobutyrate | intracellular | 3.5.2.2 | YSA_08712 | -
MNXR8993_i: 3-hydroxypropionate:NADP+ oxidoreductase | H(+) + 3-oxopropanoate + NADPH <=> NADP(+) + 3-hydroxypropanoate | intracellular | 1.1.1.-, 1.1.1.298 | YSA_05994 | -
MNXR5117_i: NADPH:oxidized-thioredoxin oxidoreductase | H(+) + thioredoxin disulfide + NADPH <=> thioredoxin + NADP(+) | intracellular | 1.6.4.5, 1.8.1.9 | YSA_06637 | -
MNXR55892_i: 2'-Deoxyuridine 5'-diphosphate:oxidized-thioredoxin 2'-oxidoreductase | thioredoxin + UDP <=> thioredoxin disulfide + H2O + dUDP | intracellular | 1.17.4.1 | YSA_07431 or YSA_07437 | -
MNXR55890_i: 2'-Deoxycytidine diphosphate:oxidized-thioredoxin 2'-oxidoreductase | thioredoxin + CDP <=> thioredoxin disulfide + H2O + dCDP | intracellular | 1.17.4.1 | YSA_07431 or YSA_07437 | -
MNXR55188_i: ATP:dCMP phosphotransferase | dCDP + ADP <=> dCMP(2-) + ATP | intracellular | 2.7.4.14, 2.7.4.25, 2.7.4.- | YSA_02234 | -
MNXR3876_i: 2'-Deoxycytidine 5'-monophosphate phosphohydrolase | H2O + dCMP(2-) <=> 2'-deoxycytidine + phosphate | intracellular | 3.1.3.-, 3.1.3.5 | YSA_00512 or YSA_02531 or YSA_02819 | -
MNXR55753_i: dCDP nucleotidohydrolase | H2O + dCDP <=> H(+) + dCMP(2-) + phosphate | intracellular | 3.6.1.12, 3.6.1.15, 3.6.1.19, 3.6.1.6, 3.6.1.9 | YSA_02234 | -